# Biosynthesis of cofactors - Brucella vulpis (part 2 of 2)
KEGG pathway bvl01240
Organism: Brucella vulpis (Prokaryotes > Bacteria > Alphaproteobacteria > Brucella)
Genes are placed on KEGG's reference pathway by orthology. The organism may not use every step.

Riboflavin biosynthesis, plants and bacteria, GTP => riboflavin/FMN/FAD (module M00125, partly present):
Step 4: 5-Amino-6-(5'-phospho-D-ribitylamino)uracil => 5-Amino-6-(1-D-ribitylamino)uracil. Reaction R07280. No gene is listed for this step.
Step 5: New starting compound: D-Ribulose 5-phosphate => L-3,4-Dihydroxybutan-2-one 4-phosphate. D-Ribulose 5-phosphate <=> L-3,4-Dihydroxybutan-2-one 4-phosphate + Formate (R07281, EC 4.1.99.12). Catalysed by 3,4-dihydroxy 2-butanone 4-phosphate synthase / GTP cyclohydrolase II: ribAB.
Step 6: 5-Amino-6-(1-D-ribitylamino)uracil + L-3,4-Dihydroxybutan-2-one 4-phosphate => 6,7-Dimethyl-8-(D-ribityl)lumazine. 5-Amino-6-(1-D-ribitylamino)uracil + L-3,4-Dihydroxybutan-2-one 4-phosphate <=> 6,7-Dimethyl-8-(D-ribityl)lumazine + 2 H2O + Orthophosphate (R04457, EC 2.5.1.78). Catalysed by 6,7-dimethyl-8-ribityllumazine synthase: ribH (BF3285c1_1553), ribH (BF3285c2_0225).
Step 7: 6,7-Dimethyl-8-(D-ribityl)lumazine => Riboflavin. 2 6,7-Dimethyl-8-(D-ribityl)lumazine <=> Riboflavin + 5-Amino-6-(1-D-ribitylamino)uracil (R00066, EC 2.5.1.9). Catalysed by riboflavin synthase: ribE (BF3285c1_1552).
Step 8: Riboflavin => FMN. ATP + Riboflavin <=> ADP + FMN (R00549, EC 2.7.1.26). Catalysed by riboflavin kinase / FMN adenylyltransferase: ribF (BF3285c2_0874).
Step 9: FMN => FAD. ATP + FMN <=> Diphosphate + FAD (R00161, EC 2.7.7.2). Catalysed by riboflavin kinase / FMN adenylyltransferase: ribF.

Pimeloyl-ACP biosynthesis, BioC-BioH pathway, malonyl-ACP => pimeloyl-ACP (module M00572, partly present):
Step 1: Malonyl-[acyl-carrier protein] => Malonyl-[acp] methyl ester. Reaction R09543. No gene is listed for this step.
Step 2: Malonyl-[acp] methyl ester => 3-Ketoglutaryl-[acp] methyl ester. Malonyl-[acp] methyl ester + Malonyl-[acyl-carrier protein] <=> 3-Ketoglutaryl-[acp] methyl ester + CO2 + Acyl-carrier protein (R10115, EC 2.3.1.179, 2.3.1.41). Catalysed by 3-oxoacyl-[acyl-carrier-protein] synthase I: BF3285c1_0859; 3-oxoacyl-[acyl-carrier-protein] synthase II: BF3285c1_1353, BF3285c1_1644, BF3285c1_1645.
Step 3: 3-Ketoglutaryl-[acp] methyl ester => 3-Hydroxyglutaryl-[acp] methyl ester. 3-Ketoglutaryl-[acp] methyl ester + NADPH + H+ <=> 3-Hydroxyglutaryl-[acp] methyl ester + NADP+ (R10116, EC 1.1.1.100). Catalysed by 3-oxoacyl-[acyl-carrier protein] reductase: BF3285c1_1351, BF3285c2_0311, BF3285c2_0542, BF3285c2_0766.
Step 4: 3-Hydroxyglutaryl-[acp] methyl ester => Enoylglutaryl-[acp] methyl ester. 3-Hydroxyglutaryl-[acp] methyl ester <=> Enoylglutaryl-[acp] methyl ester + H2O (R10117, EC 4.2.1.59). Catalysed by 3-hydroxyacyl-[acyl-carrier-protein] dehydratase: fabZ (BF3285c1_1964).
Step 5: Enoylglutaryl-[acp] methyl ester => Glutaryl-[acp] methyl ester. Enoylglutaryl-[acp] methyl ester + NADPH + H+ <=> Glutaryl-[acp] methyl ester + NADP+ (R10118, EC 1.3.1.10). Catalysed by enoyl-[acyl-carrier protein] reductase I: BF3285c1_0858, BF3285c1_1312.
Step 6: Glutaryl-[acp] methyl ester => 3-Ketopimeloyl-[acp] methyl ester. Glutaryl-[acp] methyl ester + Malonyl-[acyl-carrier protein] <=> 3-Ketopimeloyl-[acp] methyl ester + CO2 + Acyl-carrier protein (R10119, EC 2.3.1.179, 2.3.1.41). Catalysed by 3-oxoacyl-[acyl-carrier-protein] synthase I: BF3285c1_0859; 3-oxoacyl-[acyl-carrier-protein] synthase II: BF3285c1_1353, BF3285c1_1644, BF3285c1_1645.
Step 7: 3-Ketopimeloyl-[acp] methyl ester => 3-Hydroxypimeloyl-[acp] methyl ester. 3-Ketopimeloyl-[acp] methyl ester + NADPH + H+ <=> 3-Hydroxypimeloyl-[acp] methyl ester + NADP+ (R10120, EC 1.1.1.100). Catalysed by 3-oxoacyl-[acyl-carrier protein] reductase: BF3285c1_1351, BF3285c2_0311, BF3285c2_0542, BF3285c2_0766.
Step 8: 3-Hydroxypimeloyl-[acp] methyl ester => Enoylpimeloyl-[acp] methyl ester. 3-Hydroxypimeloyl-[acp] methyl ester <=> Enoylpimeloyl-[acp] methyl ester + H2O (R10121, EC 4.2.1.59). Catalysed by 3-hydroxyacyl-[acyl-carrier-protein] dehydratase: fabZ.
Step 9: Enoylpimeloyl-[acp] methyl ester => Pimeloyl-[acyl-carrier protein] methyl ester. Enoylpimeloyl-[acp] methyl ester + NADPH + H+ <=> Pimeloyl-[acyl-carrier protein] methyl ester + NADP+ (R10122, EC 1.3.1.10). Catalysed by enoyl-[acyl-carrier protein] reductase I: BF3285c1_0858, BF3285c1_1312.
Step 10: Pimeloyl-[acyl-carrier protein] methyl ester => Pimeloyl-[acyl-carrier protein]. Reaction R09725. No gene is listed for this step.

Ubiquinone biosynthesis, O2-independent, prokaryotes, chorismate (+ polyprenyl-PP) => ubiquinol (module M00989, partly present):
Step 1: Chorismate <=> 4-Hydroxybenzoate. Reaction R01302. No gene is listed for this step.
Step 2: 4-Hydroxybenzoate + all-trans-Polyprenyl diphosphate => 4-Hydroxy-3-polyprenylbenzoate. all-trans-Polyprenyl diphosphate + 4-Hydroxybenzoate <=> 4-Hydroxy-3-polyprenylbenzoate + Diphosphate (R05000, EC 2.5.1.39). Catalysed by 4-hydroxybenzoate polyprenyltransferase: BF3285c1_1307.
Step 3: 4-Hydroxy-3-polyprenylbenzoate => 2-Polyprenylphenol. 2-Polyprenylphenol + CO2 <=> 4-Hydroxy-3-polyprenylbenzoate (R04985, EC 4.1.1.98). Catalysed by flavin prenyltransferase: BF3285c2_0965, BF3285c2_0966.
Step 4: 2-Polyprenylphenol => 2-Polyprenyl-6-hydroxyphenol. 2-Polyprenylphenol + Prephenate + Acceptor <=> 2-Polyprenyl-6-hydroxyphenol + Phenylpyruvate + CO2 + Reduced acceptor (R13439, EC 1.97.1.15). Catalysed by 2-(all-trans-polyprenyl)phenol 6-hydroxylase (prephenate) UbiU: BF3285c2_0960; 2-(all-trans-polyprenyl)phenol 6-hydroxylase (prephenate) UbiV: BF3285c2_0959.
Step 5: 2-Polyprenyl-6-hydroxyphenol => 2-Polyprenyl-6-methoxyphenol. 2-Polyprenyl-6-hydroxyphenol + S-Adenosyl-L-methionine <=> 2-Polyprenyl-6-methoxyphenol + S-Adenosyl-L-homocysteine (R08769, EC 2.1.1.222). Catalysed by 2-polyprenyl-6-hydroxyphenyl methylase / 3-demethylubiquinone-9 3-methyltransferase: ubiG (BF3285c1_0997).
Step 6: 2-Polyprenyl-6-methoxyphenol => 2-Methoxy-6-all-trans-polyprenyl-1,4-benzoquinol. 2-Polyprenyl-6-methoxyphenol + Prephenate + Acceptor <=> 2-Methoxy-6-all-trans-polyprenyl-1,4-benzoquinol + Phenylpyruvate + CO2 + Reduced acceptor (R13440, EC 1.97.1.15). Catalysed by 2-(all-trans-polyprenyl)phenol 6-hydroxylase (prephenate) UbiU: BF3285c2_0960; 2-(all-trans-polyprenyl)phenol 6-hydroxylase (prephenate) UbiV: BF3285c2_0959.
Step 7: 2-Methoxy-6-all-trans-polyprenyl-1,4-benzoquinol => 5-Methoxy-2-methyl-3-(all-trans-polyprenyl)benzene-1,4-diol. S-Adenosyl-L-methionine + 2-Methoxy-6-all-trans-polyprenyl-1,4-benzoquinol <=> S-Adenosyl-L-homocysteine + 5-Methoxy-2-methyl-3-(all-trans-polyprenyl)benzene-1,4-diol (R09737, EC 2.1.1.201). Catalysed by demethylmenaquinone methyltransferase / 2-methoxy-6-polyprenyl-1,4-benzoquinol methylase: ubiE (BF3285c2_0617).
Step 8: 5-Methoxy-2-methyl-3-(all-trans-polyprenyl)benzene-1,4-diol => 3-Demethylubiquinol. 5-Methoxy-2-methyl-3-(all-trans-polyprenyl)benzene-1,4-diol + Prephenate + Acceptor <=> 3-Demethylubiquinol + Phenylpyruvate + CO2 + Reduced acceptor (R13441, EC 1.97.1.15). Catalysed by 2-(all-trans-polyprenyl)phenol 6-hydroxylase (prephenate) UbiU: BF3285c2_0960; 2-(all-trans-polyprenyl)phenol 6-hydroxylase (prephenate) UbiV: BF3285c2_0959.
Step 9: 3-Demethylubiquinol => Ubiquinol. S-Adenosyl-L-methionine + 3-Demethylubiquinol <=> S-Adenosyl-L-homocysteine + Ubiquinol (R12657, EC 2.1.1.64). Catalysed by 2-polyprenyl-6-hydroxyphenyl methylase / 3-demethylubiquinone-9 3-methyltransferase: ubiG.

De novo pyrimidine biosynthesis, glutamine (+ PRPP) => UMP (module M00051, partly present):
Step 1: L-Glutamine => Carbamoyl phosphate. 2 ATP + L-Glutamine + HCO3- + H2O <=> 2 ADP + Orthophosphate + L-Glutamate + Carbamoyl phosphate (R00575, EC 6.3.5.5). Catalysed by carbamoyl-phosphate synthase large subunit: carB (BF3285c1_0091); carbamoyl-phosphate synthase small subunit: BF3285c1_0086.
Step 2: Carbamoyl phosphate => N-Carbamoyl-L-aspartate. Carbamoyl phosphate + L-Aspartate <=> Orthophosphate + N-Carbamoyl-L-aspartate (R01397, EC 2.1.3.2). Catalysed by aspartate carbamoyltransferase catalytic subunit: BF3285c2_0133.
Step 3: N-Carbamoyl-L-aspartate => (S)-Dihydroorotate. (S)-Dihydroorotate + H2O <=> N-Carbamoyl-L-aspartate (R01993, EC 3.5.2.3). Catalysed by dihydroorotase: BF3285c1_1466, BF3285c2_0134.
Step 4: (S)-Dihydroorotate => Orotate. (S)-Dihydroorotate + Quinone <=> Orotate + Hydroquinone (R01868, EC 1.3.5.2). Catalysed by dihydroorotate dehydrogenase: pyrD (BF3285c1_0366).
Step 5: Orotate + 5-Phospho-alpha-D-ribose 1-diphosphate => Orotidine 5'-phosphate. Orotidine 5'-phosphate + Diphosphate <=> Orotate + 5-Phospho-alpha-D-ribose 1-diphosphate (R01870, EC 2.4.2.10). Catalysed by orotate phosphoribosyltransferase: pyrE (BF3285c1_1452).
Step 6: Orotidine 5'-phosphate => UMP. Orotidine 5'-phosphate <=> UMP + CO2 (R00965, EC 4.1.1.23). Catalysed by orotidine-5'-phosphate decarboxylase: pyrF (BF3285c1_0817).

Pyridoxal phosphate biosynthesis, erythrose-4P => pyridoxal-P (module M00124, partly present):
Step 1: D-Erythrose 4-phosphate <=> 4-Phospho-D-erythronate. Reaction R01825. No gene is listed for this step.
Step 2: 4-Phospho-D-erythronate <=> 2-Oxo-3-hydroxy-4-phosphobutanoate. Reaction R04210. No gene is listed for this step.
Step 3: 2-Oxo-3-hydroxy-4-phosphobutanoate <=> O-Phospho-4-hydroxy-L-threonine. O-Phospho-4-hydroxy-L-threonine + 2-Oxoglutarate <=> 2-Oxo-3-hydroxy-4-phosphobutanoate + L-Glutamate (R05085, EC 2.6.1.52). Catalysed by phosphoserine aminotransferase: serC (BF3285c1_1172).
Step 4: O-Phospho-4-hydroxy-L-threonine => 2-Amino-3-oxo-4-phosphonooxybutyrate. O-Phospho-4-hydroxy-L-threonine + NAD+ <=> 2-Amino-3-oxo-4-phosphonooxybutyrate + NADH + H+ (R05681, EC 1.1.1.262). Catalysed by 4-hydroxythreonine-4-phosphate dehydrogenase: pdxA (BF3285c1_1481).
Step 5: 2-Amino-3-oxo-4-phosphonooxybutyrate => 3-Amino-2-oxopropyl phosphate. 2-Amino-3-oxo-4-phosphonooxybutyrate <=> 3-Amino-2-oxopropyl phosphate + CO2 (R07406, EC 1.1.1.262). Catalysed by 4-hydroxythreonine-4-phosphate dehydrogenase: pdxA.
Step 6: 3-Amino-2-oxopropyl phosphate => Pyridoxine phosphate. 3-Amino-2-oxopropyl phosphate + 1-Deoxy-D-xylulose 5-phosphate <=> Pyridoxine phosphate + Orthophosphate + 2 H2O (R05838, EC 2.6.99.2). Catalysed by pyridoxine 5-phosphate synthase: pdxJ (BF3285c1_2196).
Step 7: Pyridoxine phosphate => Pyridoxal phosphate. Pyridoxine phosphate + Oxygen <=> Hydrogen peroxide + Pyridoxal phosphate (R00278, EC 1.4.3.5). Catalysed by pyridoxamine 5'-phosphate oxidase: pdxH (BF3285c1_1308).

C1-unit interconversion, prokaryotes (module M00140, partly present):
Step 1: Tetrahydrofolate => 5,10-Methylenetetrahydrofolate. 5,10-Methylenetetrahydrofolate + Glycine + H2O <=> Tetrahydrofolate + L-Serine (R00945, EC 2.1.2.1). Catalysed by glycine hydroxymethyltransferase: glyA (BF3285c1_1549).
Step 2: 5,10-Methylenetetrahydrofolate <=> 5,10-Methenyltetrahydrofolate. 5,10-Methylenetetrahydrofolate + NADP+ <=> 5,10-Methenyltetrahydrofolate + NADPH (R01220, EC 1.5.1.5). Catalysed by methylenetetrahydrofolate dehydrogenase (NADP+) / methenyltetrahydrofolate cyclohydrolase: folD (BF3285c2_0315).
Step 3: 5,10-Methenyltetrahydrofolate <=> 10-Formyltetrahydrofolate. 5,10-Methenyltetrahydrofolate + H2O <=> 10-Formyltetrahydrofolate + H+ (R01655, EC 3.5.4.9). Catalysed by methylenetetrahydrofolate dehydrogenase (NADP+) / methenyltetrahydrofolate cyclohydrolase: folD.
Step 4: 10-Formyltetrahydrofolate => Tetrahydrofolate. Reaction R00943. No gene is listed for this step.

Pantothenate biosynthesis, valine/L-aspartate => pantothenate (module M00119, partly present):
Step 1: L-Valine <=> 3-Methyl-2-oxobutanoic acid. L-Valine + 2-Oxoglutarate <=> 3-Methyl-2-oxobutanoic acid + L-Glutamate (R01214, EC 2.6.1.42). Catalysed by branched-chain amino acid aminotransferase: BF3285c2_0200.
Step 2: 3-Methyl-2-oxobutanoic acid => 2-Dehydropantoate. 5,10-Methylenetetrahydrofolate + 3-Methyl-2-oxobutanoic acid + H2O <=> Tetrahydrofolate + 2-Dehydropantoate (R01226, EC 2.1.2.11). Catalysed by 3-methyl-2-oxobutanoate hydroxymethyltransferase: panB (BF3285c1_0347).
Step 3: 2-Dehydropantoate => (R)-Pantoate. Reaction R02472. No gene is listed for this step.
Step 4: New starting compound: L-Aspartate => beta-Alanine. Reaction R00489. No gene is listed for this step.
Step 5: (R)-Pantoate + beta-Alanine => Pantothenate. ATP + (R)-Pantoate + beta-Alanine <=> AMP + Diphosphate + Pantothenate (R02473, EC 6.3.2.1). Catalysed by pantoate--beta-alanine ligase: panC (BF3285c1_0348).

Further reactions:
- 1-Deoxy-D-xylulose 5-phosphate + Iminoglycine + Thiocarboxy-[sulfur-carrier protein] => 2-[(2R,5Z)-2-Carboxy-4-methylthiazol-5(2H)-ylidene]ethyl phosphate. 1-Deoxy-D-xylulose 5-phosphate + Iminoglycine + Thiocarboxy-[sulfur-carrier protein] <=> 2-[(2R,5Z)-2-Carboxy-4-methylthiazol-5(2H)-ylidene]ethyl phosphate + Sulfur-carrier protein + 2 H2O (R10247, EC 2.8.1.10). Catalysed by thiazole synthase: thiG (BF3285c1_0471).
- 4-Amino-2-methyl-5-(phosphooxymethyl)pyrimidine => 4-Amino-5-hydroxymethyl-2-methylpyrimidine diphosphate. ATP + 4-Amino-2-methyl-5-(phosphooxymethyl)pyrimidine <=> ADP + 4-Amino-5-hydroxymethyl-2-methylpyrimidine diphosphate (R04509, EC 2.7.4.7). Catalysed by hydroxymethylpyrimidine/phosphomethylpyrimidine kinase: thiD (BF3285c1_0468).
- 4-Amino-5-hydroxymethyl-2-methylpyrimidine diphosphate + 2-(2-Carboxy-4-methylthiazol-5-yl)ethyl phosphate => Thiamin monophosphate. 4-Amino-5-hydroxymethyl-2-methylpyrimidine diphosphate + 2-(2-Carboxy-4-methylthiazol-5-yl)ethyl phosphate <=> Thiamin monophosphate + Diphosphate + CO2 (R10712, EC 2.5.1.3). Catalysed by thiamine-phosphate pyrophosphorylase: thiE (BF3285c1_0472), BF3285c1_1152.
- Demethylmenaquinol => Menaquinol. Demethylmenaquinol + S-Adenosyl-L-methionine <=> Menaquinol + S-Adenosyl-L-homocysteine (R09736, EC 2.1.1.163). Catalysed by demethylmenaquinone methyltransferase / 2-methoxy-6-polyprenyl-1,4-benzoquinol methylase: ubiE.
- 2-Polyprenyl-6-methoxyphenol => 2-Methoxy-6-all-trans-polyprenyl-1,4-benzoquinol. 2-Polyprenyl-6-methoxyphenol + Oxygen <=> 2-Methoxy-6-all-trans-polyprenyl-1,4-benzoquinol + H2O (R12658, EC 1.14.13.-). Catalysed by 2-octaprenyl-6-methoxyphenol hydroxylase: BF3285c1_0971, BF3285c2_0105.
- Coproporphyrin III => Fe-coproporphyrin III. Fe-coproporphyrin III + 2 H+ <=> Coproporphyrin III + Fe2+ (R11329, EC 4.99.1.9). Catalysed by protoporphyrin/coproporphyrin ferrochelatase: hemH.
- Nicotinate D-ribonucleotide => Deamino-NAD+. ATP + Nicotinate D-ribonucleotide <=> Diphosphate + Deamino-NAD+ (R03005, EC 2.7.7.18). Catalysed by nicotinate-nucleotide adenylyltransferase: nadD (BF3285c1_1028).
- Deamino-NAD+ => NAD+. ATP + Deamino-NAD+ + Ammonia <=> AMP + Diphosphate + NAD+ (R00189, EC 6.3.1.5). Catalysed by NAD+ synthase: nadE (BF3285c1_1825).
- Glycine => Iminoglycine. Glycine + Oxygen <=> Iminoglycine + Hydrogen peroxide (R07463, EC 1.4.3.19). Catalysed by glycine oxidase: thiO (BF3285c1_0469).
- Glycine => 5-Aminolevulinate. Succinyl-CoA + Glycine <=> 5-Aminolevulinate + CoA + CO2 (R00830, EC 2.3.1.37). Catalysed by 5-aminolevulinate synthase: hemA (BF3285c1_0359).
- Sirohydrochlorin => Siroheme. Siroheme + 2 H+ <=> Fe2+ + Sirohydrochlorin (R02864, EC 4.99.1.4). Catalysed by uroporphyrin-III C-methyltransferase / precorrin-2 dehydrogenase / sirohydrochlorin ferrochelatase: BF3285c1_0503.
- D-Glucose 1-phosphate => UDP-glucose. UTP + D-Glucose 1-phosphate <=> Diphosphate + UDP-glucose (R00289, EC 2.7.7.9). Catalysed by UTP--glucose-1-phosphate uridylyltransferase: galU (BF3285c2_0725).
- Thiamin monophosphate => Thiamine. Thiamin monophosphate + H2O <=> Thiamine + Orthophosphate (R02135, EC 3.1.3.1). Catalysed by alkaline phosphatase: phoA.
- Thiamine => Thiamin diphosphate. ATP + Thiamine <=> AMP + Thiamin diphosphate (R00619, EC 2.7.6.2). Catalysed by thiamine pyrophosphokinase: thiN (BF3285c1_1105).
- 3-Aminopropanal => beta-Alanine. 3-Aminopropanal + NAD+ + H2O <=> beta-Alanine + NADH + H+ (R00904, EC 1.2.1.3). Catalysed by aldehyde dehydrogenase (NAD+): BF3285c2_0205, BF3285c2_0543.
- 8-Amino-7-(carboxyamino)nonanoate => Dethiobiotin. 8-Amino-7-(carboxyamino)nonanoate + ATP <=> Dethiobiotin + ADP + Orthophosphate (R12934, EC 6.3.3.3). Catalysed by dethiobiotin synthetase: bioD.
- Chorismate => 4-Amino-4-deoxychorismate. Chorismate + L-Glutamine <=> 4-Amino-4-deoxychorismate + L-Glutamate (R01716, EC 2.6.1.85). Catalysed by para-aminobenzoate synthetase component I: BF3285c2_0716.
- 4-Amino-4-deoxychorismate => 4-Aminobenzoate. 4-Amino-4-deoxychorismate <=> 4-Aminobenzoate + Pyruvate (R05553, EC 4.1.3.38). Catalysed by 4-amino-4-deoxychorismate lyase: BF3285c2_0717.
- Phylloquinone => Phylloquinol. Phylloquinone + NADH + H+ <=> Phylloquinol + NAD+ (R03816, EC 1.6.5.2). Catalysed by NAD(P)H dehydrogenase (quinone): wrbA (BF3285c1_1861).
- Heme => Heme O. Heme + H2O + trans,trans-Farnesyl diphosphate <=> Heme O + Diphosphate (R07411, EC 2.5.1.141). Catalysed by heme o synthase: BF3285c1_1361.
- GTP => 7,8-Dihydroneopterin 3'-triphosphate. GTP + H2O <=> 7,8-Dihydroneopterin 3'-triphosphate + Formate (R00424, EC 3.5.4.16). Catalysed by GTP cyclohydrolase IA: folE.
- 7,8-Dihydroneopterin 3'-triphosphate => 6-Pyruvoyltetrahydropterin. 7,8-Dihydroneopterin 3'-triphosphate <=> 6-Pyruvoyltetrahydropterin + Triphosphate (R04286, EC 4.2.3.12). Catalysed by 6-pyruvoyltetrahydropterin/6-carboxytetrahydropterin synthase: queD (BF3285c1_0658).
- 4-Methyl-5-(2-phosphooxyethyl)thiazole + 4-Amino-5-hydroxymethyl-2-methylpyrimidine diphosphate => Thiamin monophosphate. 4-Amino-5-hydroxymethyl-2-methylpyrimidine diphosphate + 4-Methyl-5-(2-phosphooxyethyl)thiazole <=> Diphosphate + Thiamin monophosphate (R03223, EC 2.5.1.3). Catalysed by thiamine-phosphate pyrophosphorylase: thiE, BF3285c1_1152.
- Menaquinone => Menaquinol. Menaquinone + H+ + NADH <=> Menaquinol + NAD+ (R02964, EC 1.6.5.2). Catalysed by NAD(P)H dehydrogenase (quinone): wrbA.
- NAD+ => NADP+. ATP + NAD+ <=> ADP + NADP+ (R00104, EC 2.7.1.23). Catalysed by NAD+ kinase: ppnK (BF3285c1_1725).
- Dihydrofolate <=> Folate. Dihydrofolate + NAD+ <=> Folate + NADH + H+ (R02235, EC 1.5.1.3). Catalysed by dihydrofolate reductase: folA.
- Folate => Tetrahydrofolate. Tetrahydrofolate + 2 NAD+ <=> Folate + 2 NADH + 2 H+ (R00937, EC 1.5.1.3). Catalysed by dihydrofolate reductase: folA.
- Tetrahydrofolate <=> THF-L-glutamate. ATP + Tetrahydrofolate + L-Glutamate <=> ADP + Orthophosphate + THF-L-glutamate (R00942, EC 6.3.2.17). Catalysed by dihydrofolate synthase / folylpolyglutamate synthase: folC.
- Folate => Tetrahydrofolate. Tetrahydrofolate + 2 NADP+ <=> Folate + 2 NADPH + 2 H+ (R00940, EC 1.5.1.3). Catalysed by dihydrofolate reductase: folA.
- Dihydrofolate <=> Folate. Dihydrofolate + NADP+ <=> Folate + NADPH + H+ (R02236, EC 1.5.1.3). Catalysed by dihydrofolate reductase: folA.
- Thiamine => 5-(2-Hydroxyethyl)-4-methylthiazole + 4-Amino-5-hydroxymethyl-2-methylpyrimidine. Thiamine + H2O <=> 4-Amino-5-hydroxymethyl-2-methylpyrimidine + 5-(2-Hydroxyethyl)-4-methylthiazole + H+ (R02133, EC 3.5.99.2). Catalysed by thiaminase (transcriptional activator TenA): BF3285c1_0474.
- 4-Amino-5-hydroxymethyl-2-methylpyrimidine => 4-Amino-2-methyl-5-(phosphooxymethyl)pyrimidine. ATP + 4-Amino-5-hydroxymethyl-2-methylpyrimidine <=> ADP + 4-Amino-2-methyl-5-(phosphooxymethyl)pyrimidine (R03471, EC 2.7.1.49). Catalysed by hydroxymethylpyrimidine/phosphomethylpyrimidine kinase: thiD.
- Enzyme N6-(dihydrolipoyl)lysine <=> Enzyme N6-(lipoyl)lysine. Enzyme N6-(dihydrolipoyl)lysine + NAD+ <=> Enzyme N6-(lipoyl)lysine + NADH + H+ (R07618, EC 1.8.1.4). Catalysed by dihydrolipoyl dehydrogenase: BF3285c1_0607, BF3285c1_1937, BF3285c2_0072.
- Pyridoxal <=> Pyridoxal phosphate. ATP + Pyridoxal <=> ADP + Pyridoxal phosphate (R00174, EC 2.7.1.35). Catalysed by pyridoxine kinase: BF3285c1_1041.
- L-Methionine => S-Adenosyl-L-methionine. Orthophosphate + Diphosphate + S-Adenosyl-L-methionine <=> ATP + L-Methionine + H2O (R00177, EC 2.5.1.6). Catalysed by S-adenosylmethionine synthetase: metK (BF3285c1_0846).
- Nicotinamide => Nicotinate. Nicotinamide + H2O <=> Nicotinate + Ammonia (R01268, EC 3.5.1.19). Catalysed by nicotinamidase/pyrazinamidase: pncA (BF3285c1_0069).
- Nicotinate => Nicotinate D-ribonucleotide. Nicotinate D-ribonucleotide + Diphosphate + ADP + Orthophosphate <=> Nicotinate + 5-Phospho-alpha-D-ribose 1-diphosphate + ATP + H2O + H+ (R01724, EC 6.3.4.21). Catalysed by nicotinate phosphoribosyltransferase: pncB (BF3285c1_0571).
- Cob(I)alamin => Cobamide coenzyme. ATP + Cob(I)alamin <=> Triphosphate + Cobamide coenzyme (R01492, EC 2.5.1.17). Catalysed by cob(I)alamin adenosyltransferase: BF3285c1_0662; cob(I)alamin adenosyltransferase: cobO.
- Pyridoxine <=> Pyridoxine phosphate. ATP + Pyridoxine <=> ADP + Pyridoxine phosphate (R01909, EC 2.7.1.35). Catalysed by pyridoxine kinase: BF3285c1_1041.
- L-Cysteine => [Enzyme]-S-sulfanylcysteine. [Enzyme]-cysteine + L-Cysteine <=> [Enzyme]-S-sulfanylcysteine + L-Alanine (R07460, EC 2.8.1.7). Catalysed by cysteine desulfurase: BF3285c1_1717.
- Reduced FMN => Dimethylbenzimidazole. Reduced FMN + Oxygen <=> Dimethylbenzimidazole + D-Erythrose 4-phosphate + H2O (R09083, EC 1.13.11.79). Catalysed by 5,6-dimethylbenzimidazole synthase: BF3285c2_0606.
- 7,8-Dihydrobiopterin => Tetrahydrobiopterin. Tetrahydrobiopterin + NADP+ <=> 7,8-Dihydrobiopterin + NADPH + H+ (R11765, EC 1.5.1.3). Catalysed by dihydrofolate reductase: folA.
- THF-polyglutamate <=> THF-polyglutamate. ATP + THF-polyglutamate(n) + L-Glutamate <=> ADP + Orthophosphate + THF-polyglutamate(n+1) (R04241, EC 6.3.2.17). Catalysed by dihydrofolate synthase / folylpolyglutamate synthase: folC.

Other genes on the map:
- BF3285c2_0961: hypothetical protein [K24843]

Modules complete in this genome:
- Tetrahydrofolate biosynthesis, GTP => THF (M00126)
- Adenine ribonucleotide biosynthesis, IMP => ADP,ATP (M00049)
- Pyrimidine ribonucleotide biosynthesis, UMP => UDP/UTP,CDP/CTP (M00052)
- Glutathione biosynthesis, glutamate => glutathione (M00118)
- Coenzyme A biosynthesis, pantothenate => CoA (M00120)
- Biotin biosynthesis, pimeloyl-ACP/CoA => biotin (M00123)
- Lipoic acid biosynthesis, plants and bacteria, octanoyl-ACP => dihydrolipoyl-E2/H (M00881)
- Molybdenum cofactor biosynthesis, GTP => molybdenum cofactor (M00880)
